Gut microbiome atlas model msp_0103: D-Alanine metabolism
Organism: [Clostridium] innocuum (metagenomic species pangenome msp_0103)
3 reactions.
The model file names no subsystems; reactions are grouped by the subsystem or pathway that their identifiers have in BiGG, VMH, KEGG or MetaCyc, so a group may be only a fragment of its pathway.

1. L-Alanine racemase (rxn00283), EC 5.1.1.1
   L-Alanine <=> D-Alanine  (cytosol)

2. D-Alanine:2-oxoglutarate aminotransferase (rxn00849), EC 2.6.1.21
   2-Oxoglutarate + D-Alanine <=> Pyruvate + D-Glutamate  (cytosol)

3. D-AlanineD-Alanine ligase (ADP-forming) (rxn00851), EC 6.3.2.4
   ATP + 2 D-Alanine => ADP + Phosphate + H+ + Ala-Ala  (cytosol)